Escherichia_coli_K12_SEED_model (yw595/SEED): enterobacterial common antigen biosynthesis
Organism: Escherichia coli K-12
5 reactions and 5 genes.
The model file names no subsystems; reactions are grouped by the subsystem or pathway that their identifiers have in BiGG, VMH, KEGG or MetaCyc, so a group may be only a fragment of its pathway.

1. UDP-N-acetylglucosamine:undecaprenylphosphate N-acetylglucosamine -1-phosphate transferase (rxn08040_2), EC 2.7.8.33
   UDP-N-acetylglucosamine + Undecaprenylphosphate ⇌ UMP + Undecaprenyl diphospho N-acetyl-glucosamine  (cytosol)
   Genes: wecA [b3784]

2. dTDP-4-amino-4,6-dideoxy-D-glucose acetyltransferase (rxn11409_2), EC 2.3.1.-, 2.3.1.210
   Acetyl-CoA + dTDP-4-amino-4,6-dideoxy-D-galactose → CoA + H+ + dTDP-4-acetamido-4,6-dideoxy-D-galactose  (cytosol)
   Genes: rffC [b3790]

3. dTDP-N-4-acetamido-4,6-dideoxy-D-galactose transferase (rxn08023_2), EC 2.4.1.-, 2.4.1.325
   dTDP-4-acetamido-4,6-dideoxy-D-galactose + Undecaprenyl-diphospho-N-acetylglucosamine-N-acetylmannosaminuronate ⇌ dTDP + Undecaprenyl-diphospho N-acetylglucosamine-N-acetylmannosaminuronate-N-acetamido-4,6-dideoxy-D-galactose  (cytosol)
   Genes: wecF [b4481]

4. enterobacterial common antigen transferase (flippase, cytoplasm to periplasm) (rxn08411_2)
   Undecaprenyl-diphospho N-acetylglucosamine-N-acetylmannosaminuronate-N-acetamido-4,6-dideoxy-D-galactose [cytosol] → Undecaprenyl-diphospho N-acetylglucosamine-N-acetylmannosaminuronate-N-acetamido-4,6-dideoxy-D-galactose [perisplam]
   Genes: wzxE [b3792]

5. dTDP-4-amino-4,6-dideoxy-D-galactose:2-oxoglutarate aminotransferase (rxn03066_2), EC 2.6.1.59
   2-Oxoglutarate + dTDP-4-amino-4,6-dideoxy-D-galactose ⇌ L-Glutamate + dTDP-4-oxo-6-deoxy-D-glucose  (cytosol)
   Genes: wecE [b3791]